# Quorum sensing - Bifidobacterium bifidum BGN4
KEGG pathway bbf02024
Organism: Bifidobacterium bifidum BGN4 (Prokaryotes > Bacteria > Actinomycetota > Bifidobacterium)
The steps and any description are KEGG's general ones. This genome's genes are matched to them by orthology.
Class: Cellular Processes > Cellular community - prokaryotes

Interactions and regulation (reference wiring, genes placed by orthology):
* Key: -> activation, -| inhibition, => induced expression, =| repressed expression, --- binding, -+- dissociation, ..> indirect effect, -/- lost interaction, ... state change.
* luxS is linked to R-THMF (relation type not given)

Genes:
* BBB_1586: 3-deoxy-7-phosphoheptulonate synthase [K01626; EC 2.5.1.54]
* BBB_1589: 3-deoxy-7-phosphoheptulonate synthase [K01626; EC 2.5.1.54]
* trpE (BBB_0987): anthranilate synthase component I [K01657; EC 4.1.3.27]
* fadD (BBB_0280): putative long-chain-fatty-acid--CoA ligase [K01897; EC 6.2.1.3]
* fadD (BBB_0353): putative long-chain-fatty-acid--CoA ligase [K01897; EC 6.2.1.3]
* fadD (BBB_0830): putative long-chain-fatty-acid--CoA ligase [K01897; EC 6.2.1.3]
* fadD (BBB_0999): putative long-chain-fatty-acid--CoA ligase [K01897; EC 6.2.1.3]
* fadD (BBB_1004): putative long-chain-fatty-acid--CoA ligase [K01897; EC 6.2.1.3]
* gsiA (BBB_0552): peptide/nickel transport system ATP-binding protein [K02031]
* oppF (BBB_1329): peptide/nickel transport system ATP-binding protein [K02031]
* BBB_0548: peptide/nickel transport system substrate-binding protein [K02035]
* gsiB (BBB_1332): peptide/nickel transport system substrate-binding protein [K02035]
* ddpA (BBB_1662): peptide/nickel transport system substrate-binding protein [K02035]
* secA (BBB_1246): pre protein translocase, SecA subunit [K03070; EC 7.4.2.8]
* secE (BBB_0240): preprotein translocase subunit SecE [K03073]
* secG (BBB_0961): preprotein translocase subunit SecG [K03075]
* secY (BBB_1520): preprotein translocase subunit SecY [K03076]
* ffh (BBB_0315): signal recognition particle protein [K03106; EC 3.6.5.4]
* ftsY (BBB_1692): fused signal recognition particle receptor [K03110]
* yajC (BBB_0937): preprotein translocase subunit YajC [K03210]
* oxaA (BBB_1839): YidC/Oxa1 family membrane protein insertase [K03217]
* luxS (BBB_1321): S-ribosylhomocysteine lyase [K07173; EC 4.4.1.21]
* crp (BBB_0377): CRP/FNR family transcriptional regulator, cyclic AMP receptor protein [K10914]
* BBB_0403: large repetitive protein [K20276]
